AGORA 1.03 Akkermansia muciniphila ATCC BAA-835: Tryptophan metabolism
Organism: Akkermansia muciniphila ATCC BAA-835
10 reactions and 10 genes.

1. anthranilate synthase (ANS), EC 4.1.3.27
   chorismate + L-glutamine → anthranilate + L-glutamate(1-) + H+ + pyruvate  (cytosol)
   Genes: 349741.23.peg.1813 and 349741.23.peg.1814

2. anthranilate phosphoribosyltransferase (ANPRT), EC 2.4.2.18
   anthranilate + 5-Phospho-alpha-D-ribose 1-diphosphate → Diphosphate + N-(5-Phospho-D-ribosyl)anthranilate  (cytosol)
   Genes: 349741.23.peg.1814

3. phosphoribosylanthranilate isomerase (PRAI), EC 5.3.1.24
   N-(5-Phospho-D-ribosyl)anthranilate ⇌ 1-(2-Carboxyphenylamino)-1-deoxy-D-ribulose 5-phosphate  (cytosol)
   Genes: 349741.23.peg.1816

4. indole-3-glycerol-phosphate synthase (IGPS), EC 4.1.1.48
   1-(2-Carboxyphenylamino)-1-deoxy-D-ribulose 5-phosphate + H+ → C-(3-Indolyl)-glycerol 3-phosphate + CO2 + H2O  (cytosol)
   Genes: 349741.23.peg.1815 or 349741.23.peg.640

5. tryptophan synthase (indoleglycerol phosphate) (TRPS1), EC 4.2.1.20
   C-(3-Indolyl)-glycerol 3-phosphate + L-serine → Glyceraldehyde 3-phosphate + H2O + L-tryptophan  (cytosol)
   Genes: 349741.23.peg.1817 and 349741.23.peg.1818

6. Tryptophanase (L-tryptophan) irreversible (TRPAS2i)
   H2O + L-tryptophan → Indole + Ammonium + pyruvate  (cytosol)
   Genes: 349741.23.peg.2367

7. tryptophan synthase (indole) (TRPS2), EC 4.2.1.122, 4.2.1.20
   Indole + L-serine → H2O + L-tryptophan  (cytosol)
   Genes: 349741.23.peg.1817 and 349741.23.peg.1818

8. tryptophan transaminase (TRPTA), EC 2.6.1.27
   2-Oxoglutarate + L-tryptophan ⇌ L-glutamate(1-) + Indolepyruvate  (cytosol)
   Genes: 349741.6.peg.1984 or 349741.6.peg.2449

9. tryptophan synthase (indoleglycerol phosphate) (TRPS3), EC 4.1.2.8, 4.2.1.20
   C-(3-Indolyl)-glycerol 3-phosphate → Glyceraldehyde 3-phosphate + Indole  (cytosol)
   Genes: 349741.23.peg.1817 and 349741.23.peg.1818

10. anthranilate synthase 2 (ANS2), EC 4.1.3.27
   chorismate + Ammonium → anthranilate + H2O + H+ + pyruvate  (cytosol)
   Genes: 349741.23.peg.1813 and 349741.23.peg.1814